# Cardiolipin Biosynthesis CL(8:0/14:0/i-16:0/17:0) (SMP0309149)

Organism: Mus musculus
Category: Metabolite Pathway / Metabolic

## Description
Cardiolipin (CL) is an important component of the inner mitochondrial membrane where it constitutes about 20% of the total lipid composition. It is essential for the optimal function of numerous enzymes that are involved in mitochondrial energy metabolism (Wikipedia). Cardiolipin biosynthesis occurs mainly in the mitochondria, but there also exists an alternative synthesis route for CDP-diacylglycerol that takes place in the endoplasmic reticulum. This second route may supplement this pathway. All membrane-localized enzymes are coloured dark green in the image. First, dihydroxyacetone phosphate (or glycerone phosphate) from glycolysis is used by the cytosolic enzyme glycerol-3-phosphate dehydrogenase [NAD(+)] to synthesize sn-glycerol 3-phosphate. Second, the mitochondrial outer membrane enzyme glycerol-3-phosphate acyltransferase esterifies an acyl-group to the sn-1 position of sn-glycerol 3-phosphate to form 1-acyl-sn-glycerol 3-phosphate (lysophosphatidic acid or LPA). Third, the enzyme 1-acyl-sn-glycerol-3-phosphate acyltransferase converts LPA into phosphatidic acid (PA or 1,2-diacyl-sn-glycerol 3-phosphate) by esterifying an acyl-group to the sn-2 position of the glycerol backbone. PA is then transferred to the inner mitochondrial membrane to continue cardiolipin synthesis. Fourth, magnesium-dependent phosphatidate cytidylyltransferase catalyzes the conversion of PA into CDP-diacylglycerol. Fifth, CDP-diacylglycerol--glycerol-3-phosphate 3-phosphatidyltransferase synthesizes phosphatidylglycerophosphate (PGP). Sixth, phosphatidylglycerophosphatase and protein-tyrosine phosphatase dephosphorylates PGP to form phosphatidylglycerol (PG). Last, cardiolipin synthase catalyzes the synthesis of cardiolipin by transferring a phosphatidyl group from a second CDP-diacylglycerol to PG. It requires a divalent metal cation cofactor.

## References
PMID 3027100, PMID 3755721, PMID 3015943, PMID 1721057, PMID 16682971, PMID 16141072